# 2-Oxocarboxylic acid metabolism - Porphyromonas crevioricanis
KEGG pathway pcre01210
Organism: Porphyromonas crevioricanis (Prokaryotes > Bacteria > Bacteroidota > Porphyromonas)
Derived from the reference map by orthology, which does not show that the pathway is active here.
Class: Pathway map

## Pyruvate oxidation, pyruvate => acetyl-CoA (module M00307, complete in this genome)
1. Pyruvate + Thiamin diphosphate => 2-(alpha-Hydroxyethyl)thiamine diphosphate. Reaction R00014. No gene is listed for this step.
2. 2-(alpha-Hydroxyethyl)thiamine diphosphate + Enzyme N6-(lipoyl)lysine => [Dihydrolipoyllysine-residue acetyltransferase] S-acetyldihydrolipoyllysine + Thiamin diphosphate. Reaction R03270. No gene is listed for this step.
3. [Dihydrolipoyllysine-residue acetyltransferase] S-acetyldihydrolipoyllysine => Acetyl-CoA + Enzyme N6-(dihydrolipoyl)lysine. Reaction R02569. No gene is listed for this step.
Alternative to steps 1-3: Pyruvate => Acetyl-CoA. Pyruvate + CoA + NAD+ <=> Acetyl-CoA + CO2 + NADH + H+ (R00209, EC 1.2.1.104). Catalysed by dihydrolipoyl dehydrogenase: NCTC12858_01596. Alternatively: 2 Reduced ferredoxin + Acetyl-CoA + CO2 + 2 H+ <=> 2 Oxidized ferredoxin + Pyruvate + CoA (R01196, EC 1.2.7.1, 1.2.7.11). Catalysed by 2-oxoglutarate/2-oxoacid ferredoxin oxidoreductase subunit alpha: porA_2 (NCTC12858_01397), NCTC12858_01806; 2-oxoglutarate/2-oxoacid ferredoxin oxidoreductase subunit beta: porB (NCTC12858_01399), NCTC12858_01807; pyruvate-ferredoxin/flavodoxin oxidoreductase: porA_1 (NCTC12858_01353). Alternatively: Pyruvate + CoA + Oxidized flavodoxin <=> Acetyl-CoA + CO2 + Reduced flavodoxin (R10866, EC 1.2.8.1). Catalysed by pyruvate-ferredoxin/flavodoxin oxidoreductase: porA_1.
4. Enzyme N6-(dihydrolipoyl)lysine => Enzyme N6-(lipoyl)lysine. Enzyme N6-(dihydrolipoyl)lysine + NAD+ <=> Enzyme N6-(lipoyl)lysine + NADH + H+ (R07618, EC 1.8.1.4). Catalysed by dihydrolipoyl dehydrogenase: NCTC12858_01596.

## Further reactions
3-Methyl-2-oxobutanoic acid <=> L-Valine. L-Valine + 2-Oxoglutarate <=> 3-Methyl-2-oxobutanoic acid + L-Glutamate (R01214, EC 2.6.1.42). Catalysed by branched-chain amino acid aminotransferase: ilvE (NCTC12858_01764).
(S)-3-Methyl-2-oxopentanoic acid <=> L-Isoleucine. L-Isoleucine + 2-Oxoglutarate <=> (S)-3-Methyl-2-oxopentanoic acid + L-Glutamate (R02199, EC 2.6.1.42). Catalysed by branched-chain amino acid aminotransferase: ilvE.
L-Aspartate => 4-Phospho-L-aspartate. ATP + L-Aspartate <=> ADP + 4-Phospho-L-aspartate (R00480, EC 2.7.2.4). Catalysed by aspartate kinase: lysC (NCTC12858_01849).
4-Phospho-L-aspartate => L-Aspartate 4-semialdehyde. L-Aspartate 4-semialdehyde + Orthophosphate + NADP+ <=> 4-Phospho-L-aspartate + NADPH + H+ (R02291, EC 1.2.1.11). Catalysed by aspartate-semialdehyde dehydrogenase: asd (NCTC12858_00397).
2-Oxoglutarate => Succinyl-CoA. 2 Reduced ferredoxin + Succinyl-CoA + CO2 + 2 H+ <=> 2 Oxidized ferredoxin + 2-Oxoglutarate + CoA (R01197, EC 1.2.7.11, 1.2.7.3). Catalysed by 2-oxoglutarate/2-oxoacid ferredoxin oxidoreductase subunit alpha: porA_2, NCTC12858_01806; 2-oxoglutarate/2-oxoacid ferredoxin oxidoreductase subunit beta: porB, NCTC12858_01807; 2-oxoglutarate ferredoxin oxidoreductase subunit gamma: porC (NCTC12858_01400).
2-Oxoglutarate => Succinyl-CoA. 2-Oxoglutarate + CoA + NAD+ <=> Succinyl-CoA + CO2 + NADH + H+ (R08549, EC 1.2.1.105). Catalysed by dihydrolipoyl dehydrogenase: NCTC12858_01596.
2-Oxoadipate => Glutaryl-CoA. 2-Oxoadipate + CoA + NAD+ <=> Glutaryl-CoA + CO2 + NADH + H+ (R01933, EC 1.2.1.-). Catalysed by dihydrolipoyl dehydrogenase: NCTC12858_01596.
3-Methyl-2-oxobutanoic acid => 2-Methylpropanoyl-CoA. 3-Methyl-2-oxobutanoic acid + CoA + NAD+ <=> 2-Methylpropanoyl-CoA + CO2 + NADH + H+ (R01210, EC 1.2.1.25). Catalysed by dihydrolipoyl dehydrogenase: NCTC12858_01596.
2-Oxobutanoate <=> (S)-2-Aminobutanoate. (S)-2-Aminobutanoate + 2-Oxoglutarate <=> 2-Oxobutanoate + L-Glutamate (R10991, EC 2.6.1.42). Catalysed by branched-chain amino acid aminotransferase: ilvE.
(S)-3-Methyl-2-oxopentanoic acid => (S)-2-Methylbutanoyl-CoA. (S)-3-Methyl-2-oxopentanoic acid + CoA + NAD+ <=> (S)-2-Methylbutanoyl-CoA + CO2 + NADH + H+ (R03171, EC 1.2.1.25). Catalysed by dihydrolipoyl dehydrogenase: NCTC12858_01596.
4-Methyl-2-oxopentanoate <=> L-Leucine. L-Leucine + 2-Oxoglutarate <=> 4-Methyl-2-oxopentanoate + L-Glutamate (R01090, EC 2.6.1.42). Catalysed by branched-chain amino acid aminotransferase: ilvE.
4-Methyl-2-oxopentanoate => 3-Methylbutanoyl-CoA. 4-Methyl-2-oxopentanoate + CoA + NAD+ <=> 3-Methylbutanoyl-CoA + CO2 + NADH + H+ (R01651, EC 1.2.1.25). Catalysed by dihydrolipoyl dehydrogenase: NCTC12858_01596.
Links 2-Oxo-5-methylthiopentanoic acid and Homomethionine. 2-Oxo-5-methylthiopentanoic acid + L-Amino acid <=> Homomethionine + 2-Oxo acid (R08622, EC 2.6.1.-). Catalysed by branched-chain amino acid aminotransferase: ilvE.
Links 2-Oxo-6-methylthiohexanoic acid and Dihomomethionine. 2-Oxo-6-methylthiohexanoic acid + L-Amino acid <=> Dihomomethionine + 2-Oxo acid (R08626, EC 2.6.1.-). Catalysed by branched-chain amino acid aminotransferase: ilvE.

## Modules complete in this genome
Pyruvate oxidation, pyruvate => acetyl-CoA (M00307)
